Path2Models BMID000000142273: Reactions with no subsystem (part 5 of 5)
Organism: Escherichia coli (strain ATCC 9637 / CCM 2024 / DSM 1116 / NCIMB 8666 / NRRL B-766 / W)
642 reactions and 546 genes.

639. BIOMASS_REACTION
   glycine + L-tyrosine zwitterion + L-aspartate(1-) + L-lysinium(1+) + L-threonine zwitterion + L-isoleucine zwitterion + L-leucine zwitterion + L-valine zwitterion + L-argininium(1+) + L-asparagine zwitterion + glutamate(1-) + L-glutamine zwitterion + L-proline + L-histidine zwitterion + L-alanine zwitterion + L-serine + L-cysteine zwitterion + L-methionine zwitterion + L-phenylalanine + L-tryptophan zwitterion + AMP + GMP(3-) + CMP + UMP(2-) + dAMP + dGMP(2-) + dCMP(2-) + dTMP + glycogen + ATP -> ADP + phosphate + biomass  (biomass)

640. MNXR19827_i, EC 3.4.11.-, 3.4.11.2, 3.4.21.-
   polypeptide <-> 2 polypeptide  (intracellular)
   Genes: MetaCyc_GJE5_3251_MONOMER or MetaCyc_GJE5_3492_MONOMER or MetaCyc_GJE5_3493_MONOMER or MetaCyc_GJE5_1039_MONOMER

641. MNXR20341_i, EC 3.6.1.11
   H2O + long chain polyphosphate <-> long chain polyphosphate + phosphate  (intracellular)
   Genes: MetaCyc_GJE5_2721_MONOMER

642. MNXR6708_i, EC 5.3.3.10
   (3E)-5-oxopent-3-ene-1,2,5-tricarboxylate <-> (3E)-5-oxopent-3-ene-1,2,5-tricarboxylate  (intracellular)
   Genes: MetaCyc_GJE5_4695_MONOMER